I46 (AGStecher/OMM12-Resource): L-leucine degradation IV (Stickland reaction)
Organism: [Clostridium] innocuum
3 reactions and 1 gene.

1. L-Leucine:2-oxoglutarate aminotransferase (rxn00806_c0), EC 2.6.1.42
   2-Oxoglutarate + L-Leucine ⇌ L-Glutamate + 4MOP  (cytosol)
   Genes: QQR26960_1

2. L-Valine:2-oxoglutarate aminotransferase (rxn00903_c0), EC 2.6.1.42
   2-Oxoglutarate + L-Valine ⇌ L-Glutamate + 3-Methyl-2-oxobutanoate  (cytosol)
   Genes: QQR26960_1

3. L-Isoleucine:2-oxoglutarate aminotransferase (rxn01575_c0), EC 2.6.1.42
   2-Oxoglutarate + L-Isoleucine ⇌ L-Glutamate + 3MOP  (cytosol)
   Genes: QQR26960_1